menaquinol-13 biosynthesis in an organism or community that the file does not name
Subsystem of output (mishakula-group/BioEMMA_article), a genome-scale metabolic model of an organism or community that the file does not name. It holds 5 reactions and 2 genes.

- S-Adenosyl-L-methionine + Demethylphylloquinone -> H+ + S-Adenosyl-homocysteine + Vitamin K1 in the cytosol. rxn04674 (EC 2.1.1.163), encoded by BJKHBEAE_03108.
- 1-4-Dihydroxy-2-naphthoate + Farnesylfarnesylgeraniol -> PPi + CO2 + 2-Demethylmenaquinol 8 in the cytosol. 1,4-dihydroxy-2-naphthoate octaprenyltransferase (EC 2.5.1.74), encoded by BJKHBEAE_03226.
- S-Adenosyl-L-methionine + 2-Demethylmenaquinol 8 -> H+ + S-Adenosyl-homocysteine + Menaquinol 8 in the cytosol. S-adenosylmethione:2-demthylmenaquinole methyltransferase (menaquinone 8) (EC 2.1.1.163), encoded by BJKHBEAE_03108.
- 1-4-Dihydroxy-2-naphthoate + all-trans-Hexaprenyl diphosphate -> PPi + CO2 + 2-[(2E,6E,10E,14E,18E)-3,7,11,15,19,23-hexamethyltetracosa-2,6,10,14,18,22-hexaen-1-yl]naphthalene-1,4-diol in the cytosol. 1-4-dihydroxy-2-naphthoate-hexaprenyltransferase (EC 2.5.1.74), encoded by BJKHBEAE_03226.
- S-Adenosyl-L-methionine + 2-[(2E,6E,10E,14E,18E)-3,7,11,15,19,23-hexamethyltetracosa-2,6,10,14,18,22-hexaen-1-yl]naphthalene-1,4-diol -> H+ + S-Adenosyl-homocysteine + Menaquinol6 in the cytosol. RXN-9220 (EC 2.1.1.163), encoded by BJKHBEAE_03108.

Genes: BJKHBEAE_03108, BJKHBEAE_03226